Inorganic Ion Transport and Metabolism in Shigella flexneri 2a str. 301
Subsystem of KBase model GCF_000006925.2, a genome-scale metabolic model of Shigella flexneri 2a str. 301. It holds 13 reactions and 15 genes.
The model file names no subsystems; reactions are grouped by the subsystem or pathway that their identifiers have in BiGG, VMH, KEGG or MetaCyc, so a group may be only a fragment of its pathway.

reaction | equation | compartment | EC | gene rule | PMID
rxn05516_c0: Cadmium-translocating P-type ATPase | H2O [cytosol] + ATP [cytosol] + Cd2+ [cytosol] -> ADP [cytosol] + Phosphate [cytosol] + H+ [cytosol] + Cd2+ [extracellular space] | several | 3.6.3.3, 3.6.3.46, 3.A.3.-.- | copA [SF0429] and zntA [SF3487] | -
rxn08471_c0: FMNH2-dependent monooxygenase (sulfoacetate) | O2 + FMNH2 + Sulfoacetate -> H2O + Glyoxalate + FMN + H+ + Sulfite | cytosol | - | ycbN [SF0934] | -
rxn05555_c0: iron (II) transport via ABC system | H2O [cytosol] + ATP [cytosol] + Fe2+ [extracellular space] -> ADP [cytosol] + Phosphate [cytosol] + H+ [cytosol] + Fe2+ [cytosol] | several | - | feoB [SF3428] | -
rxn05145_c0: phosphate-transporting ATPase | H2O [cytosol] + ATP [cytosol] + Phosphate [extracellular space] <-> ADP [cytosol] + 2 Phosphate [cytosol] + H+ [cytosol] | several | 3.6.3.27, 3.A.1.7.-, 7.3.2.1 | pstB [SF3730] and pstS [SF3727] and pstC [SF3728] and pstA [SF3729] | -
rxn05150_c0: zinc transport via ABC system | H2O [cytosol] + ATP [cytosol] + Zn2+ [extracellular space] -> ADP [cytosol] + Phosphate [cytosol] + Zn2+ [cytosol] + H+ [cytosol] | several | 3.A.1.15.-, 7.2.2.s | yebL [SF1868] and znuC [SF1867] | -
rxn10168_c0: K(+)-importing ATPase | H2O [cytosol] + ATP [cytosol] + K+ [extracellular space] -> ADP [cytosol] + Phosphate [cytosol] + H+ [cytosol] + K+ [cytosol] | several | 3.6.3.10, 3.6.3.12, 7.2.2.d | kdpA [SF0598] | -
rxn05737_c0: FMN-dependent monooxygenase (taurine) | O2 + Taurine + FMNH2 -> H2O + FMN + H+ + Sulfite + Aminoacetaldehyde | cytosol | 1.14.14.5 | ycbN [SF0934] | -
rxn05153_c0: sulfate-transporting ATPase | H2O [cytosol] + ATP [cytosol] + Sulfate [extracellular space] -> ADP [cytosol] + Phosphate [cytosol] + Sulfate [cytosol] + H+ [cytosol] | several | 3.6.3.25 | cysZ [SF2468] or (SF2476a and cysP [SF2479] and cysU [SF2478]) | -
rxn05195_c0: ATP phosphohydrolase (ferric-ion-transporting) | H2O [cytosol] + ATP [cytosol] + fe3 [extracellular space] -> ADP [cytosol] + Phosphate [cytosol] + H+ [cytosol] + fe3 [cytosol] | several | 3.6.3.30, 7.2.2.e | - | -
rxn10343_c0: Mercury (Hg+2) ABC transporter | H2O [cytosol] + ATP [cytosol] + Hg2+ [cytosol] -> ADP [cytosol] + Phosphate [cytosol] + H+ [cytosol] + Hg2+ [extracellular space] | several | - | copA [SF0429] and zntA [SF3487] | -
rxn08469_c0: FMNH2-dependent monooxygenase (ethanesulfonate) | O2 + FMNH2 + ethanesulfonate -> H2O + FMN + H+ + Acetaldehyde + Sulfite | cytosol | - | ycbN [SF0934] | -
rxn05176_c0: thiosulfate transport via ABC system | H2O [cytosol] + ATP [cytosol] + H2S2O3 [extracellular space] -> ADP [cytosol] + Phosphate [cytosol] + H+ [cytosol] + H2S2O3 [cytosol] | several | 3.6.3.25, 7.3.2.d | cysP [SF2479] or SF2476a | -
rxn08467_c0: FMNH2-dependent monooxygenase | O2 + FMNH2 + Isethionate -> H2O + FMN + H+ + Sulfite + Glycolaldehyde | cytosol | 1.14.14.5 | ycbN [SF0934] | -

Genes: copA, zntA, ycbN, feoB, pstB, pstS, pstC, pstA, yebL, znuC, kdpA, cysZ, SF2476a, cysP, cysU